Flavonoid, isoflavonoid, and polyphenol metabolism in Staphylococcus epidermidis VCU028
Subsystem of AGORA2 Staphylococcus epidermidis VCU028, a genome-scale metabolic model of Staphylococcus epidermidis VCU028, version 2.01. It holds 17 reactions and 16 genes.

- S-Adenosyl-L-methionine + zymosterol ⇌ S-Adenosyl-L-homocysteine + Fecosterol + proton in the cytosol. S-Adenosyl-L-methionine:zymosterol C-methyltransferase, encoded by EQW00_RS07065 or SEVCU028_RS10670.
- S-Adenosyl-L-methionine + Cycloartenol ⇌ 24-Methylenecycloartanol + S-Adenosyl-L-homocysteine + proton in the cytosol. S-Adenosyl-L-methionine: Cycloartenol Methyltransferase, encoded by EQW00_RS07065 or SEVCU028_RS10670.
- 16-Methoxy-2,3-dihydro-3-hydroxytabersonine + S-Adenosyl-L-methionine ⇌ S-Adenosyl-L-homocysteine + Deacetoxyvindoline + proton in the cytosol. S-adenosyl-L-methionine:16-methoxy-2,3-dihydro-3-hydroxytabersonine N-methyltransferase, encoded by SEVCU028_RS10880 or panB.
- Deoxylimonate + Water ⇌ Deoxylimononic acid D-ring-lactone + proton in the cytosol. Deoxylimonate A-ring-lactonohydrolase, encoded by EQW00_RS07735 or SEVCU028_RS09215 or EQW00_RS05520 or SEVCU028_RS07305.
- gamma-Coniceine + Nicotinamide adenine dinucleotide phosphate - reduced ⇌ Coniine + Nicotinamide adenine dinucleotide phosphate in the cytosol. Gamma-Coniceine reductase, encoded by WP_002438089.1.
- Caffeoyl-CoA + Pelargonidin 3,5-di-beta-D-glucoside ⇌ Coenzyme A + proton + Pelargonidin 3-glucoside 5-caffeoylglucoside in the cytosol. hydroxycinnamoyl-CoA:anthocyanidin 3,5-diglucoside 5-O-glucoside-6-O-hydroxycinnamoyltransferase, encoded by SEVCU028_RS00845.
- Caffeoyl-CoA + Delphinidin 3,5-diglucoside ⇌ Coenzyme A + Delphinidin 3-glucoside 5-caffoyl-glucoside + proton in the cytosol. hydroxycinnamoyl-CoA:anthocyanidin 3,5-diglucoside 5-O-glucoside-6-O-hydroxycinnamoyltransferase, encoded by SEVCU028_RS00845.
- 4-coumaroyl-CoA(4-) + Pelargonidin 3,5-di-beta-D-glucoside ⇌ Pelargonidin 3-O-beta-D-glucoside 5-O-(6-coumaroyl-beta-D-glucoside) + Coenzyme A in the cytosol. hydroxycinnamoyl-CoA:anthocyanidin 3,5-diglucoside 5-O-glucoside-6-O-hydroxycinnamoyltransferase, encoded by SEVCU028_RS00845.
- 4-coumaroyl-CoA(4-) + Delphinidin 3,5-diglucoside ⇌ Delphinidin 3-O-beta-D-glucoside 5-O-(6-coumaroyl-beta-D-glucoside) + Coenzyme A in the cytosol. hydroxycinnamoyl-CoA:anthocyanidin 3,5-diglucoside 5-O-glucoside-6-O-hydroxycinnamoyltransferase, encoded by SEVCU028_RS00845.
- Caffeoyl-CoA + Cyanin ⇌ Cyanidin 3-glucoside 5-caffeoylglucoside + Coenzyme A + proton in the cytosol. hydroxycinnamoyl-CoA:anthocyanidin 3,5-diglucoside 5-O-glucoside-6-O-hydroxycinnamoyltransferase, encoded by SEVCU028_RS00845.
- 4-coumaroyl-CoA(4-) + Cyanin ⇌ Cyanidin 3-O-beta-D-glucoside 5-O-(6-coumaroyl-beta-D-glucoside) + Coenzyme A in the cytosol. hydroxycinnamoyl-CoA:anthocyanidin 3,5-diglucoside 5-O-glucoside-6-O-hydroxycinnamoyltransferase, encoded by SEVCU028_RS00845.
- 4-Methylumbelliferyl acetate + Water ⇌ Acetate + proton + Hymecromone in the cytosol. 4-Methylumbelliferyl-acetate acylhydrolase, encoded by EQW00_RS09080.
- Nicotinamide adenine dinucleotide + (R)-Mandelate ⇌ Benzoylformate + proton + Nicotinamide adenine dinucleotide - reduced in the cytosol. (R)-mandelate:NAD+ 2-oxidoreductase, encoded by WP_002439689.1 or SEVCU028_RS00575.
- Water + Nicotinamide adenine dinucleotide + (R)-(+)-Citronellal ⇌ Citronellate + 2 proton + Nicotinamide adenine dinucleotide - reduced in the cytosol. (R)-(+)-Citronellal:NAD+ Oxidoreductase, encoded by WP_002439689.1 or SEVCU028_RS00575.
- Water + Nicotinamide adenine dinucleotide + (S)-3,7-Dimethyloct-6-enal ⇌ Citronellate + 2 proton + Nicotinamide adenine dinucleotide - reduced in the cytosol. (S)-(-)-Citronellal:NAD+ Oxidoreductase, encoded by SEVCU028_RS00575 or WP_002439689.1.
- Violaxanthin ⇌ Neoxanthin in the cytosol. violaxanthin-neoxanthin isomerase (epoxide-opening), encoded by SEVCU028_RS04535 or WP_002468863.1 or WP_002455906.1.
- 9-cis-Neoxanthin ⇌ 9-cis-Violaxanthin in the cytosol. violaxanthin-neoxanthin isomerase (epoxide-opening), encoded by WP_002455906.1 or WP_002468863.1 or SEVCU028_RS04535.